A KEGG organism pathway
Organism: Mycobacterium tuberculosis Haarlem (Prokaryotes > Bacteria > Actinomycetota > Mycobacterium)
The steps and any description are KEGG's general ones. This genome's genes are matched to them by orthology.

Reaction sequence 1:
Step 1: 5-Phospho-alpha-D-ribose 1-diphosphate <=> 1-(5-Phospho-D-ribosyl)-ATP. 1-(5-Phospho-D-ribosyl)-ATP + Diphosphate <=> ATP + 5-Phospho-alpha-D-ribose 1-diphosphate (R01071, EC 2.4.2.17). Catalysed by ATP phosphoribosyltransferase: TBHG_02075.
Step 2: 1-(5-Phospho-D-ribosyl)-ATP => Phosphoribosyl-AMP. 1-(5-Phospho-D-ribosyl)-ATP + H2O <=> Phosphoribosyl-AMP + Diphosphate (R04035, EC 3.6.1.31). Catalysed by phosphoribosyl-ATP pyrophosphohydrolase: TBHG_02076.
Step 3: Phosphoribosyl-AMP => 5-(5-Phospho-D-ribosylaminoformimino)-1-(5-phosphoribosyl)-imidazole-4-carboxamide. Phosphoribosyl-AMP + H2O <=> 5-(5-Phospho-D-ribosylaminoformimino)-1-(5-phosphoribosyl)-imidazole-4-carboxamide (R04037, EC 3.5.4.19). Catalysed by phosphoribosyl-AMP cyclohydrolase: TBHG_01567.
Step 4: 5-(5-Phospho-D-ribosylaminoformimino)-1-(5-phosphoribosyl)-imidazole-4-carboxamide <=> N-(5'-Phospho-D-1'-ribulosylformimino)-5-amino-1-(5''-phospho-D-ribosyl)-4-imidazolecarboxamide (R04640, EC 5.3.1.16). Catalysed by phosphoribosyl isomerase A: TBHG_01564.
Step 5: N-(5'-Phospho-D-1'-ribulosylformimino)-5-amino-1-(5''-phospho-D-ribosyl)-4-imidazolecarboxamide => D-erythro-1-(Imidazol-4-yl)glycerol 3-phosphate. N-(5'-Phospho-D-1'-ribulosylformimino)-5-amino-1-(5''-phospho-D-ribosyl)-4-imidazolecarboxamide + L-Glutamine <=> D-erythro-1-(Imidazol-4-yl)glycerol 3-phosphate + 1-(5'-Phosphoribosyl)-5-amino-4-imidazolecarboxamide + L-Glutamate (R04558, EC 4.3.2.10). Catalysed by imidazole glycerol-phosphate synthase subunit HisF: TBHG_01566; imidazole glycerol-phosphate synthase subunit HisH: TBHG_01563.
Step 6: D-erythro-1-(Imidazol-4-yl)glycerol 3-phosphate => 3-(Imidazol-4-yl)-2-oxopropyl phosphate. D-erythro-1-(Imidazol-4-yl)glycerol 3-phosphate <=> 3-(Imidazol-4-yl)-2-oxopropyl phosphate + H2O (R03457, EC 4.2.1.19). Catalysed by imidazoleglycerol-phosphate dehydratase: TBHG_01562.
Step 7: 3-(Imidazol-4-yl)-2-oxopropyl phosphate <=> L-Histidinol phosphate. L-Histidinol phosphate + 2-Oxoglutarate <=> 3-(Imidazol-4-yl)-2-oxopropyl phosphate + L-Glutamate (R03243, EC 2.6.1.9). Catalysed by histidinol-phosphate aminotransferase: TBHG_03710, TBHG_02184, TBHG_01561.
Step 8: L-Histidinol phosphate => L-Histidinol. L-Histidinol phosphate + H2O <=> L-Histidinol + Orthophosphate (R03013, EC 3.1.3.15). Catalysed by histidinol-phosphatase: TBHG_03068.
Step 9: L-Histidinol => L-Histidinal. L-Histidinol + NAD+ <=> L-Histidinal + NADH + H+ (R03012, EC 1.1.1.23). Catalysed by histidinol dehydrogenase: TBHG_01560.
Step 10: L-Histidinal => L-Histidine. L-Histidinal + H2O + NAD+ <=> L-Histidine + NADH + H+ (R01163, EC 1.1.1.23). Catalysed by histidinol dehydrogenase: TBHG_01560.

Reaction sequence 2:
Step 1: L-Glutamate + L-Cysteine => gamma-L-Glutamyl-L-cysteine. ATP + L-Glutamate + L-Cysteine <=> ADP + Orthophosphate + gamma-L-Glutamyl-L-cysteine (R00894, EC 6.3.2.2). Catalysed by glutamate---cysteine ligase: TBHG_03639.
Step 2: New starting compound: L-Histidine => Hercynine. L-Histidine + 3 S-Adenosyl-L-methionine + H+ <=> Hercynine + 3 S-Adenosyl-L-homocysteine (R01169, EC 2.1.1.44). Catalysed by L-histidine Nalpha-methyltransferase: TBHG_03636.
Step 3: gamma-L-Glutamyl-L-cysteine + Hercynine => gamma-L-Glutamyl-S-(hercyn-2-yl)-L-cysteine S-oxide. Hercynine + gamma-L-Glutamyl-L-cysteine + Oxygen <=> gamma-L-Glutamyl-S-(hercyn-2-yl)-L-cysteine S-oxide + H2O (R11013, EC 1.14.99.50). Catalysed by gamma-glutamyl hercynylcysteine S-oxide synthase: TBHG_03638.
Step 4: gamma-L-Glutamyl-S-(hercyn-2-yl)-L-cysteine S-oxide => S-(Hercyn-2-yl)-L-cysteine S-oxide. gamma-L-Glutamyl-S-(hercyn-2-yl)-L-cysteine S-oxide + H2O <=> S-(Hercyn-2-yl)-L-cysteine S-oxide + L-Glutamate (R11021, EC 3.5.1.118). Catalysed by gamma-glutamyl hercynylcysteine S-oxide hydrolase: TBHG_03637.
Step 5: S-(Hercyn-2-yl)-L-cysteine S-oxide => Ergothioneine. S-(Hercyn-2-yl)-L-cysteine S-oxide + Reduced acceptor <=> Ergothioneine + Pyruvate + Ammonia + Acceptor (R11023, EC 4.4.1.36). Catalysed by hercynylcysteine S-oxide lyase: TBHG_03635.

Further reactions:
* Imidazole-4-acetaldehyde => Imidazole-4-acetate. Imidazole-4-acetaldehyde + NAD+ + H2O <=> Imidazole-4-acetate + NADH + H+ (R04065, EC 1.2.1.3). Catalysed by aldehyde dehydrogenase (NAD+): TBHG_00760, TBHG_00147, TBHG_00223.
* N-Methylhistamine => Methylimidazole acetaldehyde. N-Methylhistamine + H2O + Oxygen <=> Methylimidazole acetaldehyde + Ammonia + Hydrogen peroxide (R04674, EC 1.4.3.4). Catalysed by monoamine oxidase: TBHG_03102.

This pathway is Histidine metabolism - Mycobacterium tuberculosis Haarlem.
KEGG pathway mtul00340
Class: Metabolism > Amino acid metabolism

Modules complete in this genome:
* Histidine biosynthesis, PRPP => histidine (M00026)
* Ergothioneine biosynthesis, bacteria, histidine => ergothioneine (M01062)
